Organism: Pseudomonas aeruginosa PAO1
Source: PAMDB

## Proteins
Glycerol-3-phosphate acyltransferase (plsB, PA3673); Phosphatidylserine decarboxylase proenzyme (psd, PA4957)

## Metabolites
Coenzyme A; Phosphate; Dihydroxyacetone phosphate; L-Serine; Carbon dioxide; Water; NADP; NADPH; Pyrophosphate; Hydrogen Ion; PE(14:0/16:1(9Z)); Cytidine triphosphate; Cytidine monophosphate; PG(16:0/16:0); PS(14:0/16:1(9Z)); Glycerol 3-phosphate; PGP(16:0/16:0); Stearoyl-CoA; Ethanolamine

Pathway: phospholipid biosynthesis CL(16:0/16:0/14:0/16:1(9Z))